One subsystem of Lactobacillus collinoides DSM 20515 = JCM 1123 (Tjmoutinho/Lactobacillus), a genome-scale metabolic model of Secundilactobacillus collinoides DSM 20515 = JCM 1123: 25 reactions and 24 genes.
The model file names no subsystems; reactions are grouped by the subsystem or pathway that their identifiers have in BiGG, VMH, KEGG or MetaCyc, so a group may be only a fragment of its pathway.

1. Creatinine iminohydrolase, EC 3.5.4.1, 3.5.4.21
   H2O + H+ + Creatinine ⇌ NH3 + N-Methylhydantoin  (cytosol)
   Genes: 1423733_._4_._peg_._2289

2. 1-Pyrroline-4-hydroxy-2-carboxylate aminohydrolase (decyclizing), EC 3.5.4.22
   NH3 + 2,5-Dioxopentanoate → H2O + H+ + 1-Pyrroline-4-hydroxy-2-carboxylate  (cytosol)
   Genes: 1423733_._4_._peg_._2291

3. gamma-glutamyl-gamma aminobutyric acid dehydrogenase, EC 1.2.1.-
   H2O + NADP + gamma-glutamyl-gamma-butyraldehyde → NADPH + 2 H+ + gamma-Glutamyl-GABA  (cytosol)
   Genes: 1423733_._4_._peg_._2020

4. L-Arginine iminohydrolase, EC 3.5.3.6
   H2O + L-Arginine → NH3 + Citrulline  (cytosol)
   Genes: 1423733_._4_._peg_._2264 or 1423733_._4_._peg_._2264

5. N2-Acetyl-L-ornithine:2-oxoglutarate aminotransferase, EC 2.6.1.11
   2-Oxoglutarate + N-Acetylornithine ⇌ L-Glutamate + 2-Acetamido-5-oxopentanoate  (cytosol)
   Genes: 1423733_._4_._peg_._1728

6. ATP:L-glutamate 5-phosphotransferase, EC 2.7.2.11
   ATP + L-Glutamate ⇌ ADP + L-Glutamyl 5-phosphate  (cytosol)
   Genes: 1423733_._4_._peg_._2196

7. L-glutamate-5-semialdehyde:NADP+ 5-oxidoreductase (phosphorylating), EC 1.2.1.41
   NADPH + H+ + L-Glutamyl 5-phosphate → NADP + Phosphate + L-Glutamate5-semialdehyde  (cytosol)
   Genes: 1423733_._4_._peg_._2197

8. L-glutamate 5-semialdehyde dehydratase (spontaneous)
   L-Glutamate5-semialdehyde → H2O + H+ + 1-Pyrroline-5-carboxylate  (cytosol)

9. L-Proline:NADP+ 5-oxidoreductase, EC 1.5.1.2
   NADP + L-Proline ⇌ NADPH + 2 H+ + 1-Pyrroline-5-carboxylate  (cytosol)
   Genes: 1423733_._4_._peg_._2483

10. L-Proline:NAD+ 5-oxidoreductase, EC 1.5.1.2
   NAD + L-Proline ⇌ NADH + 2 H+ + 1-Pyrroline-5-carboxylate  (cytosol)
   Genes: 1423733_._4_._peg_._2483

11. Acetyl-CoA:L-glutamate N-acetyltransferase, EC 2.3.1.1
   Acetyl-CoA + L-Glutamate → CoA + H+ + N-Acetyl-L-glutamate  (cytosol)
   Genes: 1423733_._4_._peg_._1726

12. N2-Acetyl-L-ornithine:L-glutamate N-acetyltransferase, EC 2.3.1.35
   L-Glutamate + N-Acetylornithine ⇌ Ornithine + N-Acetyl-L-glutamate  (cytosol)
   Genes: 1423733_._4_._peg_._1726

13. L-ornithine carboxy-lyase (putrescine-forming), EC 4.1.1.17
   Ornithine + H+ → CO2 + Putrescine  (cytosol)
   Genes: 1423733_._4_._peg_._2026

14. L-Arginine:4-aminobutanoate amidinotransferase, EC 2.1.4.1
   L-Arginine + GABA ⇌ Ornithine + 4-Guanidinobutanoate  (cytosol)
   Genes: 1423733_._4_._peg_._1262 or 1423733_._4_._peg_._1386 or 1423733_._4_._peg_._1685

15. Carbamoyl-phosphate:L-ornithine carbamoyltransferase, EC 2.1.3.3
   Ornithine + Carbamoylphosphate → Phosphate + H+ + Citrulline  (cytosol)
   Genes: 1423733_._4_._peg_._2265

16. 4-Guanidinobutanoate amidinohydrolase, EC 3.5.3.7
   H2O + 4-Guanidinobutanoate ⇌ Urea + GABA  (cytosol)
   Genes: 1423733_._4_._peg_._1999

17. ATP:N-acetyl-L-glutamate 5-phosphotransferase, EC 2.7.2.8
   ATP + N-Acetyl-L-glutamate ⇌ ADP + n-acetylglutamyl-phosphate  (cytosol)
   Genes: 1423733_._4_._peg_._1727 or 1423733_._4_._peg_._1727

18. N-acetyl-L-glutamate-5-semialdehyde:NADP+ 5-oxidoreductase (phosphrylating), EC 1.2.1.38
   NADPH + H+ + n-acetylglutamyl-phosphate → NADP + Phosphate + 2-Acetamido-5-oxopentanoate  (cytosol)
   Genes: 1423733_._4_._peg_._1725

19. 4-Guanidinobutanamide amidohydrolase, EC 3.5.1.4
   H2O + 4-Guanidinobutanamide → NH3 + 4-Guanidinobutanoate  (cytosol)
   Genes: 1423733_._4_._peg_._1096

20. carbamoyl-phosphate:N2-acetyl-L-ornithine carbamoyltransferase, EC 2.1.3.9
   Carbamoylphosphate + N-Acetylornithine → Phosphate + H+ + N-Acetyl-L-citrulline  (cytosol)
   Genes: 1423733_._4_._peg_._1686

21. 4-aminobutanal:NAD+ 1-oxidoreductase, EC 1.2.1.-, 1.2.1.19, 1.2.1.3
   H2O + NAD + 4-Aminobutanal → NADH + 2 H+ + GABA  (cytosol)
   Genes: 1423733_._4_._peg_._2020 or 1423733_._4_._peg_._2699

22. rxn05126, EC 1.2.1.-
   H2O + NAD + gamma-glutamyl-gamma-butyraldehyde → NADH + 2 H+ + gamma-Glutamyl-GABA  (cytosol)
   Genes: 1423733_._4_._peg_._2020

23. N2-succinyl-L-arginine iminohydrolase (decarboxylating), EC 2.6.1.69, 3.5.3.23
   2 H2O + 2 H+ + N2-Succinyl-L-arginine → CO2 + 2 NH3 + N2-Succinyl-L-ornithine  (cytosol)
   Genes: 1423733_._4_._peg_._2264

24. Urea-1-carboxylate amidohydrolase, EC 3.5.1.54
   H2O + 3 H+ + Allophanate → 2 CO2 + 2 NH3  (cytosol)
   Genes: 1423733_._4_._peg_._1630 and 1423733_._4_._peg_._1631

25. Agmatine iminohydrolase, EC 3.5.3.12
   H2O + Agmatine → NH3 + N-Carbamoylputrescine  (cytosol)
   Genes: 1423733_._4_._peg_._1135 or 1423733_._4_._peg_._1137

Subsystem: Arginine and proline metabolism